Benzoate degradation - Clostridium sp. MF28
KEGG pathway clom00362
Organism: Clostridium sp. MF28 (Prokaryotes > Bacteria > Clostridia > Clostridium)
Projected from a reference pathway through KEGG orthologs, so not all of it need apply to this organism.
Only part of this genome's gene assignments is listed here.
Class: Metabolism > Xenobiotics biodegradation and metabolism

Reactions
- (S)-3-Hydroxybutanoyl-CoA => Acetoacetyl-CoA. (S)-3-Hydroxybutanoyl-CoA + NADP+ <=> Acetoacetyl-CoA + NADPH + H+ (R01976, EC 1.1.1.157). Catalysed by 3-hydroxybutyryl-CoA dehydrogenase: AXY43_16155.
- Acetoacetyl-CoA => Acetyl-CoA. 2 Acetyl-CoA <=> CoA + Acetoacetyl-CoA (R00238, EC 2.3.1.9). Catalysed by acetyl-CoA C-acetyltransferase: AXY43_06245.
